AGORA2 Haemophilus influenzae PittEE: Heme synthesis
Organism: Haemophilus influenzae PittEE
5 reactions and 1 gene.
Reactions are grouped by the subsystem they have in other AGORA2 strains.

- Fe2+ + Protoporphyrin => 2 proton + Protoheme in the cytoplasm. Ferrochelatase, Cytosol, encoded by Haemophilus_influenzae_PittEE__.RAST.CDS.1260.
- L-Glutamate 1-semialdehyde <=> 5-Amino-4-oxopentanoate in the cytoplasm. glutamate-1-semialdehyde aminotransferase (EC 5.4.3.8), no gene assigned.
- 2 5-Amino-4-oxopentanoate => 2 Water + proton + Porphobilinogen in the cytoplasm. Porphobilinogen Synthase (EC 4.2.1.24), no gene assigned.
- Water + 4 Porphobilinogen => Hydroxymethylbilane + 4 Ammonium in the cytoplasm. Hydroxymethylbilane Synthase (EC 2.5.1.61, 4.3.1.8), no gene assigned.
- Hydroxymethylbilane => Water + Uroporphyrinogen III in the cytoplasm. Uroporphyrinogen-Iii Synthase (EC 4.2.1.75), no gene assigned.